A KEGG organism pathway
Organism: Sulfitobacter donghicola (Prokaryotes > Bacteria > Alphaproteobacteria > Sulfitobacter)
Derived from the reference map by orthology, which does not show that the pathway is active here.

[Reaction sequence 1]
1. Pyruvate => (S)-2-Acetolactate. (S)-2-Acetolactate + CO2 <=> 2 Pyruvate (R00226, EC 2.2.1.6). Catalysed by acetolactate synthase I/II/III large subunit: SD1155_02750, ilvB (SD1155_11950); acetolactate synthase I/III small subunit: SD1155_11955.
2. (S)-2-Acetolactate <=> 3-Hydroxy-3-methyl-2-oxobutanoic acid (R05071, EC 1.1.1.86). Catalysed by ketol-acid reductoisomerase: SD1155_11960.
3. 3-Hydroxy-3-methyl-2-oxobutanoic acid => (R)-2,3-Dihydroxy-3-methylbutanoate. (R)-2,3-Dihydroxy-3-methylbutanoate + NADP+ <=> 3-Hydroxy-3-methyl-2-oxobutanoic acid + NADPH + H+ (R04440, EC 1.1.1.86). Catalysed by ketol-acid reductoisomerase: SD1155_11960.
Alternative to steps 2-3: (S)-2-Acetolactate => (R)-2,3-Dihydroxy-3-methylbutanoate. (R)-2,3-Dihydroxy-3-methylbutanoate + NADP+ <=> (S)-2-Acetolactate + NADPH + H+ (R04439, EC 1.1.1.86). Catalysed by ketol-acid reductoisomerase: SD1155_11960.
4. (R)-2,3-Dihydroxy-3-methylbutanoate => 3-Methyl-2-oxobutanoic acid. (R)-2,3-Dihydroxy-3-methylbutanoate <=> 3-Methyl-2-oxobutanoic acid + H2O (R04441, EC 4.2.1.9). Catalysed by dihydroxy-acid dehydratase: ilvD (SD1155_11945).
5. 3-Methyl-2-oxobutanoic acid <=> L-Valine. L-Valine + 2-Oxoglutarate <=> 3-Methyl-2-oxobutanoic acid + L-Glutamate (R01214, EC 2.6.1.42). Catalysed by branched-chain amino acid aminotransferase: SD1155_05560.
6. New starting compound: 2-Oxobutanoate => (S)-2-Aceto-2-hydroxybutanoate. Pyruvate + 2-Oxobutanoate <=> (S)-2-Aceto-2-hydroxybutanoate + CO2 (R08648, EC 2.2.1.6). Catalysed by acetolactate synthase I/II/III large subunit: SD1155_02750, ilvB; acetolactate synthase I/III small subunit: SD1155_11955.
7. (S)-2-Aceto-2-hydroxybutanoate <=> (R)-3-Hydroxy-3-methyl-2-oxopentanoate (R05069, EC 1.1.1.86). Catalysed by ketol-acid reductoisomerase: SD1155_11960.
8. (R)-3-Hydroxy-3-methyl-2-oxopentanoate => (R)-2,3-Dihydroxy-3-methylpentanoate. (R)-2,3-Dihydroxy-3-methylpentanoate + NADP+ <=> (R)-3-Hydroxy-3-methyl-2-oxopentanoate + NADPH + H+ (R05068, EC 1.1.1.86). Catalysed by ketol-acid reductoisomerase: SD1155_11960.
9. (R)-2,3-Dihydroxy-3-methylpentanoate => (S)-3-Methyl-2-oxopentanoic acid. (R)-2,3-Dihydroxy-3-methylpentanoate <=> (S)-3-Methyl-2-oxopentanoic acid + H2O (R05070, EC 4.2.1.9). Catalysed by dihydroxy-acid dehydratase: ilvD.
10. (S)-3-Methyl-2-oxopentanoic acid <=> L-Isoleucine. L-Isoleucine + 2-Oxoglutarate <=> (S)-3-Methyl-2-oxopentanoic acid + L-Glutamate (R02199, EC 2.6.1.42). Catalysed by branched-chain amino acid aminotransferase: SD1155_05560.

[Reaction sequence 2]
1. Oxaloacetate + Acetyl-CoA => Citrate. Citrate + CoA <=> Acetyl-CoA + H2O + Oxaloacetate (R00351, EC 2.3.3.1). Catalysed by citrate synthase: SD1155_10490.
2. Citrate => Isocitrate. Citrate <=> cis-Aconitate + H2O (R01325, EC 4.2.1.3). Catalysed by aconitate hydratase: acnA (SD1155_08910). Then: Isocitrate <=> cis-Aconitate + H2O (R01900, EC 4.2.1.3). Catalysed by aconitate hydratase: acnA. Alternatively: Citrate <=> Isocitrate (R01324, EC 4.2.1.3). Catalysed by aconitate hydratase: acnA.
3. Isocitrate => 2-Oxoglutarate. Isocitrate + NADP+ <=> Oxalosuccinate + NADPH + H+ (R01899, EC 1.1.1.42). Catalysed by isocitrate dehydrogenase: SD1155_10485. Then: Oxalosuccinate <=> 2-Oxoglutarate + CO2 (R00268, EC 1.1.1.42). Catalysed by isocitrate dehydrogenase: SD1155_10485. Alternatively: Isocitrate + NADP+ <=> 2-Oxoglutarate + CO2 + NADPH + H+ (R00267, EC 1.1.1.42). Catalysed by isocitrate dehydrogenase: SD1155_10485.

[Reaction sequence 3]
1. L-Glutamate => N-Acetyl-L-glutamate. Acetyl-CoA + L-Glutamate <=> CoA + N-Acetyl-L-glutamate (R00259, EC 2.3.1.1). Catalysed by glutamate N-acetyltransferase / amino-acid N-acetyltransferase: SD1155_09720.
2. N-Acetyl-L-glutamate => N-Acetyl-L-glutamate 5-phosphate. ATP + N-Acetyl-L-glutamate <=> ADP + N-Acetyl-L-glutamate 5-phosphate (R02649, EC 2.7.2.8). Catalysed by acetylglutamate kinase: argB (SD1155_09715).
3. N-Acetyl-L-glutamate 5-phosphate => N-Acetyl-L-glutamate 5-semialdehyde. N-Acetyl-L-glutamate 5-semialdehyde + Orthophosphate + NADP+ <=> N-Acetyl-L-glutamate 5-phosphate + NADPH + H+ (R03443, EC 1.2.1.38). Catalysed by N-acetyl-gamma-glutamyl-phosphate reductase: SD1155_09725.
4. N-Acetyl-L-glutamate 5-semialdehyde => N-Acetylornithine. N-Acetylornithine + 2-Oxoglutarate <=> N-Acetyl-L-glutamate 5-semialdehyde + L-Glutamate (R02283, EC 2.6.1.11). Catalysed by acetylornithine/N-succinyldiaminopimelate aminotransferase: SD1155_09710.
5. N-Acetylornithine => L-Ornithine. N-Acetylornithine + L-Glutamate <=> L-Ornithine + N-Acetyl-L-glutamate (R02282, EC 2.3.1.35). Catalysed by glutamate N-acetyltransferase / amino-acid N-acetyltransferase: SD1155_09720.

[Reaction sequence 4]
1. 3-Methyl-2-oxobutanoic acid + Acetyl-CoA => alpha-Isopropylmalate. alpha-Isopropylmalate + CoA <=> Acetyl-CoA + 3-Methyl-2-oxobutanoic acid + H2O (R01213, EC 2.3.3.13). Catalysed by 2-isopropylmalate synthase: SD1155_11965.
2. alpha-Isopropylmalate => (2R,3S)-3-Isopropylmalate. alpha-Isopropylmalate <=> 2-Isopropylmaleate + H2O (R03968, EC 4.2.1.33). Catalysed by 3-isopropylmalate/(R)-2-methylmalate dehydratase small subunit: leuD (SD1155_00010). Then: (2R,3S)-3-Isopropylmalate <=> 2-Isopropylmaleate + H2O (R04001, EC 4.2.1.33). Catalysed by 3-isopropylmalate/(R)-2-methylmalate dehydratase small subunit: leuD.
3. (2R,3S)-3-Isopropylmalate => 4-Methyl-2-oxopentanoate. (2R,3S)-3-Isopropylmalate + NAD+ <=> (2S)-2-Isopropyl-3-oxosuccinate + NADH + H+ (R04426, EC 1.1.1.85). Catalysed by 3-isopropylmalate dehydrogenase: leuB (SD1155_11970). Then: 4-Methyl-2-oxopentanoate + CO2 <=> (2S)-2-Isopropyl-3-oxosuccinate (R01652). Non-enzymatic.

[Further reactions]
(R)-2-Methylmalate => 2-Methylmaleate. (R)-2-Methylmalate <=> 2-Methylmaleate + H2O (R03896, EC 4.2.1.35). Catalysed by 3-isopropylmalate/(R)-2-methylmalate dehydratase small subunit: leuD.
2-Methylmaleate => D-erythro-3-Methylmalate. 2-Methylmaleate + H2O <=> D-erythro-3-Methylmalate (R03898, EC 4.2.1.35). Catalysed by 3-isopropylmalate/(R)-2-methylmalate dehydratase small subunit: leuD.
D-erythro-3-Methylmalate => 2-Oxobutanoate. 2-Oxobutanoate + CO2 + NADH + H+ <=> D-erythro-3-Methylmalate + NAD+ (R00994, EC 1.1.1.85). Catalysed by 3-isopropylmalate dehydrogenase: leuB.
L-Aspartate => 4-Phospho-L-aspartate. ATP + L-Aspartate <=> ADP + 4-Phospho-L-aspartate (R00480, EC 2.7.2.4). Catalysed by aspartate kinase: SD1155_08790.
4-Phospho-L-aspartate => L-Aspartate 4-semialdehyde. L-Aspartate 4-semialdehyde + Orthophosphate + NADP+ <=> 4-Phospho-L-aspartate + NADPH + H+ (R02291, EC 1.2.1.11). Catalysed by aspartate-semialdehyde dehydrogenase: SD1155_09120.
2-Oxoglutarate => Succinyl-CoA. 2 Reduced ferredoxin + Succinyl-CoA + CO2 + 2 H+ <=> 2 Oxidized ferredoxin + 2-Oxoglutarate + CoA (R01197, EC 1.2.7.11, 1.2.7.3). Catalysed by 2-oxoglutarate/2-oxoacid ferredoxin oxidoreductase subunit alpha: SD1155_08610; 2-oxoglutarate/2-oxoacid ferredoxin oxidoreductase subunit beta: SD1155_08615.
2-Oxoglutarate => Succinyl-CoA. 2-Oxoglutarate + CoA + NAD+ <=> Succinyl-CoA + CO2 + NADH + H+ (R08549, EC 1.2.1.105). Catalysed by 2-oxoglutarate dehydrogenase E1 component: SD1155_09225; dihydrolipoyl dehydrogenase: lpdA (SD1155_02160), lpdA (SD1155_07760), lpdA (SD1155_09660); 2-oxoglutarate dehydrogenase E2 component (dihydrolipoamide succinyltransferase): sucB (SD1155_09220).
2-Oxoadipate => Glutaryl-CoA. 2-Oxoadipate + CoA + NAD+ <=> Glutaryl-CoA + CO2 + NADH + H+ (R01933, EC 1.2.1.-). Catalysed by dihydrolipoyl dehydrogenase: lpdA; 2-oxoglutarate dehydrogenase E2 component (dihydrolipoamide succinyltransferase): sucB.
Pyruvate => Acetyl-CoA. Pyruvate + CoA + NAD+ <=> Acetyl-CoA + CO2 + NADH + H+ (R00209, EC 1.2.1.104). Catalysed by pyruvate dehydrogenase E1 component subunit alpha: pdhA (SD1155_07745); pyruvate dehydrogenase E1 component subunit beta: SD1155_07750; dihydrolipoyl dehydrogenase: lpdA; pyruvate dehydrogenase E2 component (dihydrolipoyllysine-residue acetyltransferase): SD1155_02145, SD1155_07755.
Pyruvate => Acetyl-CoA. 2 Reduced ferredoxin + Acetyl-CoA + CO2 + 2 H+ <=> 2 Oxidized ferredoxin + Pyruvate + CoA (R01196, EC 1.2.7.11). Catalysed by 2-oxoglutarate/2-oxoacid ferredoxin oxidoreductase subunit alpha: SD1155_08610; 2-oxoglutarate/2-oxoacid ferredoxin oxidoreductase subunit beta: SD1155_08615.
(S)-2-Acetolactate => (R)-Acetoin. (S)-2-Acetolactate <=> (R)-Acetoin + CO2 (R02948, EC 4.1.1.5). Catalysed by acetolactate decarboxylase: budA (SD1155_02745).
3-Methyl-2-oxobutanoic acid => 2-Methylpropanoyl-CoA. 3-Methyl-2-oxobutanoic acid + CoA + NAD+ <=> 2-Methylpropanoyl-CoA + CO2 + NADH + H+ (R01210, EC 1.2.1.25). Catalysed by 2-oxoisovalerate dehydrogenase E1 component subunit alpha: SD1155_09655; 2-oxoisovalerate dehydrogenase E1 component subunit beta: SD1155_09650; dihydrolipoyl dehydrogenase: lpdA; 2-oxoisovalerate dehydrogenase E2 component (dihydrolipoyl transacylase): SD1155_09645.
2-Oxobutanoate <=> (S)-2-Aminobutanoate. (S)-2-Aminobutanoate + 2-Oxoglutarate <=> 2-Oxobutanoate + L-Glutamate (R10991, EC 2.6.1.42). Catalysed by branched-chain amino acid aminotransferase: SD1155_05560.
(S)-3-Methyl-2-oxopentanoic acid => (S)-2-Methylbutanoyl-CoA. (S)-3-Methyl-2-oxopentanoic acid + CoA + NAD+ <=> (S)-2-Methylbutanoyl-CoA + CO2 + NADH + H+ (R03171, EC 1.2.1.25). Catalysed by 2-oxoisovalerate dehydrogenase E1 component subunit alpha: SD1155_09655; 2-oxoisovalerate dehydrogenase E1 component subunit beta: SD1155_09650; dihydrolipoyl dehydrogenase: lpdA; 2-oxoisovalerate dehydrogenase E2 component (dihydrolipoyl transacylase): SD1155_09645.
alpha-Isopropylmalate => (2R,3S)-3-Isopropylmalate. (2R,3S)-3-Isopropylmalate <=> alpha-Isopropylmalate (R10170, EC 4.2.1.33). Catalysed by 3-isopropylmalate/(R)-2-methylmalate dehydratase small subunit: leuD.
(2R,3S)-3-Isopropylmalate => 4-Methyl-2-oxopentanoate. (2R,3S)-3-Isopropylmalate + NAD+ <=> 4-Methyl-2-oxopentanoate + CO2 + NADH + H+ (R10052, EC 1.1.1.85). Catalysed by 3-isopropylmalate dehydrogenase: leuB.
4-Methyl-2-oxopentanoate <=> L-Leucine. L-Leucine + 2-Oxoglutarate <=> 4-Methyl-2-oxopentanoate + L-Glutamate (R01090, EC 2.6.1.42). Catalysed by branched-chain amino acid aminotransferase: SD1155_05560.
4-Methyl-2-oxopentanoate => 3-Methylbutanoyl-CoA. 4-Methyl-2-oxopentanoate + CoA + NAD+ <=> 3-Methylbutanoyl-CoA + CO2 + NADH + H+ (R01651, EC 1.2.1.25). Catalysed by 2-oxoisovalerate dehydrogenase E1 component subunit alpha: SD1155_09655; 2-oxoisovalerate dehydrogenase E1 component subunit beta: SD1155_09650; dihydrolipoyl dehydrogenase: lpdA; 2-oxoisovalerate dehydrogenase E2 component (dihydrolipoyl transacylase): SD1155_09645.
Links 2-Oxo-5-methylthiopentanoic acid and Homomethionine. 2-Oxo-5-methylthiopentanoic acid + L-Amino acid <=> Homomethionine + 2-Oxo acid (R08622, EC 2.6.1.-). Catalysed by branched-chain amino acid aminotransferase: SD1155_05560.
Links 2-Oxo-6-methylthiohexanoic acid and Dihomomethionine. 2-Oxo-6-methylthiohexanoic acid + L-Amino acid <=> Dihomomethionine + 2-Oxo acid (R08626, EC 2.6.1.-). Catalysed by branched-chain amino acid aminotransferase: SD1155_05560.

Name of this pathway: 2-Oxocarboxylic acid metabolism - Sulfitobacter donghicola
KEGG pathway sdo01210
Class: Pathway map

[Modules complete in this genome]
Valine/isoleucine biosynthesis, pyruvate => valine / 2-oxobutanoate => isoleucine (M00019)
Ornithine biosynthesis, glutamate => ornithine (M00028)
Citrate cycle, first carbon oxidation, oxaloacetate => 2-oxoglutarate (M00010)
Citrate cycle, second carbon oxidation, 2-oxoglutarate => oxaloacetate (M00011)
Pyruvate oxidation, pyruvate => acetyl-CoA (M00307)
